A KEGG organism pathway
Organism: Natronosalvus rutilus (Prokaryotes > Archaea > Methanobacteriota > Natronosalvus) (part 3 of 6)
The steps and any description are KEGG's general ones. This genome's genes are matched to them by orthology.

## Reaction sequence 43
5. Shikimate <=> Shikimate 3-phosphate. ATP + Shikimate <=> ADP + Shikimate 3-phosphate (R02412, EC 2.7.1.71). Catalysed by shikimate kinase: NGM29_12590.
6. Shikimate 3-phosphate <=> 5-O-(1-Carboxyvinyl)-3-phosphoshikimate. Phosphoenolpyruvate + Shikimate 3-phosphate <=> Orthophosphate + 5-O-(1-Carboxyvinyl)-3-phosphoshikimate (R03460, EC 2.5.1.19). Catalysed by 3-phosphoshikimate 1-carboxyvinyltransferase: aroA (NGM29_18135).
7. 5-O-(1-Carboxyvinyl)-3-phosphoshikimate <=> Chorismate. 5-O-(1-Carboxyvinyl)-3-phosphoshikimate <=> Chorismate + Orthophosphate (R01714, EC 4.2.3.5). Catalysed by chorismate synthase: aroC (NGM29_18335).

## Reaction sequence 44 (genes listed for only part of it)
1. L-Glutamine <=> Carbamoyl phosphate. 2 ATP + L-Glutamine + HCO3- + H2O <=> 2 ADP + Orthophosphate + L-Glutamate + Carbamoyl phosphate (R00575, EC 6.3.5.5). Catalysed by carbamoyl-phosphate synthase large subunit: carB (NGM29_09720); carbamoyl-phosphate synthase small subunit: carA (NGM29_04940).
2. Carbamoyl phosphate <=> N-Carbamoyl-L-aspartate. Carbamoyl phosphate + L-Aspartate <=> Orthophosphate + N-Carbamoyl-L-aspartate (R01397, EC 2.1.3.2). Catalysed by aspartate carbamoyltransferase catalytic subunit: pyrB (NGM29_14650); aspartate carbamoyltransferase regulatory subunit: pyrI (NGM29_14645).
3. N-Carbamoyl-L-aspartate <=> (S)-Dihydroorotate. Reaction R01993. No gene is listed for this step.
4. (S)-Dihydroorotate <=> Orotate. (S)-Dihydroorotate + Quinone <=> Orotate + Hydroquinone (R01868, EC 1.3.5.2). Catalysed by dihydroorotate dehydrogenase: NGM29_07165.
5. Orotate + 5-Phospho-alpha-D-ribose 1-diphosphate <=> Orotidine 5'-phosphate. Orotidine 5'-phosphate + Diphosphate <=> Orotate + 5-Phospho-alpha-D-ribose 1-diphosphate (R01870, EC 2.4.2.10). Catalysed by orotate phosphoribosyltransferase: pyrE (NGM29_12495).
6. Orotidine 5'-phosphate <=> UMP. Orotidine 5'-phosphate <=> UMP + CO2 (R00965, EC 4.1.1.23). Catalysed by orotidine-5'-phosphate decarboxylase: pyrF (NGM29_08920).

## Reaction sequence 45
1. L-Aspartate <=> Iminoaspartate. L-Aspartate + Oxygen <=> Iminoaspartate + Hydrogen peroxide (R00481, EC 1.4.3.16). Catalysed by L-aspartate oxidase: NGM29_02100.
2. Iminoaspartate <=> Quinolinate. Quinolinate + 2 H2O + Orthophosphate <=> Iminoaspartate + Glycerone phosphate (R04292, EC 2.5.1.72). Catalysed by quinolinate synthase: nadA (NGM29_02105).
3. Quinolinate <=> Nicotinate D-ribonucleotide. Nicotinate D-ribonucleotide + Diphosphate + CO2 <=> Quinolinate + 5-Phospho-alpha-D-ribose 1-diphosphate (R03348, EC 2.4.2.19). Catalysed by nicotinate-nucleotide pyrophosphorylase (carboxylating): nadC (NGM29_02090).
4. Nicotinate D-ribonucleotide <=> Deamino-NAD+. ATP + Nicotinate D-ribonucleotide <=> Diphosphate + Deamino-NAD+ (R03005, EC 2.7.7.1). Catalysed by nicotinamide-nucleotide adenylyltransferase: NGM29_16630.
5. Deamino-NAD+ <=> NAD+. ATP + Deamino-NAD+ + Ammonia <=> AMP + Diphosphate + NAD+ (R00189, EC 6.3.1.5). Catalysed by NAD+ synthase: NGM29_00395.

## Reaction sequence 46 (genes listed for only part of it)
1. D-Gluconic acid <=> 2-Dehydro-3-deoxy-D-gluconate. D-Gluconic acid <=> 2-Dehydro-3-deoxy-D-gluconate + H2O (R01538, EC 4.2.1.140). Catalysed by gluconate/galactonate dehydratase: NGM29_12820, NGM29_14000.
2. 2-Dehydro-3-deoxy-D-gluconate <=> 2-Dehydro-3-deoxy-6-phospho-D-gluconate. ATP + 2-Dehydro-3-deoxy-D-gluconate <=> ADP + 2-Dehydro-3-deoxy-6-phospho-D-gluconate (R01541, EC 2.7.1.178, 2.7.1.45). Catalysed by 2-dehydro-3-deoxygluconokinase: NGM29_00345, NGM29_06825.
3. 2-Dehydro-3-deoxy-6-phospho-D-gluconate <=> D-Glyceraldehyde 3-phosphate + Pyruvate. Reaction R05605. No gene is listed for this step.
4. D-Glyceraldehyde 3-phosphate <=> 3-Phospho-D-glyceroyl phosphate. Reaction R01061 (gap, NGM29_05040), as in step 6 of reaction sequence 2. Alternatively: Reaction R01063 (NGM29_05040), as in step 6 of reaction sequence 2.
5. 3-Phospho-D-glyceroyl phosphate <=> 3-Phospho-D-glycerate. Reaction R01512 (NGM29_05050), as in step 7 of reaction sequence 2.

## Reaction sequence 47 (genes listed for only part of it)
1. GTP <=> 2,5-Diamino-6-(5-phospho-D-ribosylamino)pyrimidin-4(3H)-one. Reaction R00425. No gene is listed for this step.
2. 2,5-Diamino-6-(5-phospho-D-ribosylamino)pyrimidin-4(3H)-one => 2,5-Diamino-6-(5-phospho-D-ribitylamino)pyrimidin-4(3H)-one. 2,5-Diamino-6-(5-phospho-D-ribosylamino)pyrimidin-4(3H)-one + NADH + H+ <=> 2,5-Diamino-6-(5-phospho-D-ribitylamino)pyrimidin-4(3H)-one + NAD+ (R09375, EC 1.1.1.302). Catalysed by 2,5-diamino-6-(ribosylamino)-4(3H)-pyrimidinone 5'-phosphate reductase: NGM29_11960. Alternatively: 2,5-Diamino-6-(5-phospho-D-ribosylamino)pyrimidin-4(3H)-one + NADPH + H+ <=> 2,5-Diamino-6-(5-phospho-D-ribitylamino)pyrimidin-4(3H)-one + NADP+ (R09376, EC 1.1.1.302). Catalysed by 2,5-diamino-6-(ribosylamino)-4(3H)-pyrimidinone 5'-phosphate reductase: NGM29_11960.
3. 2,5-Diamino-6-(5-phospho-D-ribitylamino)pyrimidin-4(3H)-one <=> 5-Amino-6-(5'-phospho-D-ribitylamino)uracil. Reaction R09377. No gene is listed for this step.
4. 5-Amino-6-(5'-phospho-D-ribitylamino)uracil <=> 5-Amino-6-(1-D-ribitylamino)uracil. Reaction R07280. No gene is listed for this step.
5. New starting compound: D-Ribulose 5-phosphate <=> L-3,4-Dihydroxybutan-2-one 4-phosphate. D-Ribulose 5-phosphate <=> L-3,4-Dihydroxybutan-2-one 4-phosphate + Formate (R07281, EC 4.1.99.12). Catalysed by 3,4-dihydroxy 2-butanone 4-phosphate synthase: ribB (NGM29_09905).
6. 5-Amino-6-(1-D-ribitylamino)uracil + L-3,4-Dihydroxybutan-2-one 4-phosphate <=> 6,7-Dimethyl-8-(D-ribityl)lumazine. 5-Amino-6-(1-D-ribitylamino)uracil + L-3,4-Dihydroxybutan-2-one 4-phosphate <=> 6,7-Dimethyl-8-(D-ribityl)lumazine + 2 H2O + Orthophosphate (R04457, EC 2.5.1.78). Catalysed by 6,7-dimethyl-8-ribityllumazine synthase: ribH (NGM29_16810), ribH (NGM29_19730).
7. 6,7-Dimethyl-8-(D-ribityl)lumazine <=> Riboflavin. 2 6,7-Dimethyl-8-(D-ribityl)lumazine <=> Riboflavin + 5-Amino-6-(1-D-ribitylamino)uracil (R00066, EC 2.5.1.9). Catalysed by riboflavin synthase: NGM29_01280.
8. Riboflavin <=> FMN. Reaction R00549. No gene is listed for this step.
9. FMN <=> FAD. ATP + FMN <=> Diphosphate + FAD (R00161, EC 2.7.7.2). Catalysed by FAD synthetase: NGM29_16825.

## Reaction sequence 48 (genes listed for only part of it)
1. L-2-Aminoadipate <=> LysW-gamma-L-alpha-aminoadipate. Reaction R09775. No gene is listed for this step.
2. LysW-gamma-L-alpha-aminoadipate <=> LysW-gamma-L-alpha-aminoadipyl 6-phosphate. LysW-gamma-L-alpha-aminoadipate + ATP <=> LysW-gamma-L-alpha-aminoadipyl 6-phosphate + ADP (R09776, EC 2.7.2.17). Catalysed by [amino group carrier protein]-L-2-aminoadipate/L-glutamate 6-kinase: NGM29_05195.
3. LysW-gamma-L-alpha-aminoadipyl 6-phosphate <=> LysW-gamma-L-alpha-aminoadipate 6-semialdehyde. LysW-gamma-L-alpha-aminoadipyl 6-phosphate + NADPH + H+ <=> LysW-gamma-L-alpha-aminoadipate 6-semialdehyde + NADP+ + Orthophosphate (R09777, EC 1.2.1.103). Catalysed by [amino group carrier protein]-6-phospho-L-2-aminoadipate/5-phospho-L-glutamate reductase: argC.
4. LysW-gamma-L-alpha-aminoadipate 6-semialdehyde <=> LysW-gamma-L-lysine. LysW-gamma-L-alpha-aminoadipate 6-semialdehyde + L-Glutamate <=> LysW-gamma-L-lysine + 2-Oxoglutarate (R09778, EC 2.6.1.118). Catalysed by [amino-group carrier protein]-gamma-(L-lysyl/L-ornithyl)-L-glutamate aminotransferase: NGM29_05200.
5. LysW-gamma-L-lysine <=> L-Lysine. LysW-gamma-L-lysine + H2O <=> L-Lysine + alpha-Aminoadipate carrier protein LysW (R09779, EC 3.5.1.130). Catalysed by [amino group carrier protein]-lysine/ornithine hydrolase: NGM29_05205.

## Reaction sequence 49 (genes listed for only part of it)
1. Uracil <=> 5,6-Dihydrouracil. Reaction R00978 or R00977. No gene is listed for this step.
2. 5,6-Dihydrouracil <=> 3-Ureidopropionate. 5,6-Dihydrouracil + H2O <=> 3-Ureidopropionate (R02269, EC 3.5.2.2). Catalysed by dihydropyrimidinase: NGM29_18505.
3. 3-Ureidopropionate <=> beta-Alanine. 3-Ureidopropionate + H2O <=> beta-Alanine + CO2 + Ammonia (R00905, EC 3.5.1.6). Catalysed by beta-ureidopropionase / N-carbamoyl-L-amino-acid hydrolase: NGM29_12855, NGM29_19950.
4. New starting compound: Thymine <=> (R)-5,6-Dihydrothymine. Reaction R01415 or R11026. No gene is listed for this step.
5. (R)-5,6-Dihydrothymine <=> (R)-3-Ureidoisobutyrate. (R)-5,6-Dihydrothymine + H2O <=> (R)-3-Ureidoisobutyrate (R03055, EC 3.5.2.2). Catalysed by dihydropyrimidinase: NGM29_18505.
6. (R)-3-Ureidoisobutyrate <=> (R)-3-Amino-2-methylpropanoate. (R)-3-Ureidoisobutyrate + H2O <=> (R)-3-Amino-2-methylpropanoate + CO2 + Ammonia (R04666, EC 3.5.1.6). Catalysed by beta-ureidopropionase / N-carbamoyl-L-amino-acid hydrolase: NGM29_12855, NGM29_19950.

## Reaction sequence 50 (genes listed for only part of it)
1. IMP <=> Xanthosine 5'-phosphate. IMP + NAD+ + H2O <=> Xanthosine 5'-phosphate + NADH + H+ (R01130, EC 1.1.1.205). Catalysed by IMP dehydrogenase: guaB (NGM29_13740).
2. Xanthosine 5'-phosphate <=> GMP. ATP + Xanthosine 5'-phosphate + Ammonia <=> AMP + Diphosphate + GMP (R01230, EC 6.3.5.2). Catalysed by GMP synthase (glutamine-hydrolysing): NGM29_00015, NGM29_01400, guaA (NGM29_02175), NGM29_11820, NGM29_12850. Alternatively: ATP + Xanthosine 5'-phosphate + L-Glutamine + H2O <=> AMP + Diphosphate + GMP + L-Glutamate (R01231, EC 6.3.5.2). Catalysed by GMP synthase (glutamine-hydrolysing): NGM29_00015, NGM29_01400, guaA, NGM29_11820, NGM29_12850.
3. GMP <=> GDP. Reaction R00332. No gene is listed for this step.
4. GDP <=> GTP. ATP + GDP <=> ADP + GTP (R00330, EC 2.7.4.6). Catalysed by nucleoside-diphosphate kinase: ndk.

## Reaction sequence 51 (genes listed for only part of it)
1. Glycine + NAD+ <=> ADP-5-ethyl-4-methylthiazole-2-carboxylate. NAD+ + Glycine + Hydrogen sulfide <=> Nicotinamide + ADP-5-ethyl-4-methylthiazole-2-carboxylate + 3 H2O (R12026, EC 2.4.2.59). Catalysed by sulfide-dependent adenosine diphosphate thiazole synthase: NGM29_17530.
2. ADP-5-ethyl-4-methylthiazole-2-carboxylate <=> 2-(2-Carboxy-4-methylthiazol-5-yl)ethyl phosphate. Reaction R10711. No gene is listed for this step.
3. New starting compound: Aminoimidazole ribotide <=> 4-Amino-2-methyl-5-(phosphooxymethyl)pyrimidine. Aminoimidazole ribotide + S-Adenosyl-L-methionine <=> 4-Amino-2-methyl-5-(phosphooxymethyl)pyrimidine + 5'-Deoxyadenosine + L-Methionine + Formate + CO (R03472, EC 4.1.99.17). Catalysed by phosphomethylpyrimidine synthase: thiC (NGM29_10015).
4. 4-Amino-2-methyl-5-(phosphooxymethyl)pyrimidine <=> 4-Amino-5-hydroxymethyl-2-methylpyrimidine diphosphate. Reaction R04509. No gene is listed for this step.
5. 4-Amino-5-hydroxymethyl-2-methylpyrimidine diphosphate + 2-(2-Carboxy-4-methylthiazol-5-yl)ethyl phosphate <=> Thiamin monophosphate. 4-Amino-5-hydroxymethyl-2-methylpyrimidine diphosphate + 2-(2-Carboxy-4-methylthiazol-5-yl)ethyl phosphate <=> Thiamin monophosphate + Diphosphate + CO2 (R10712, EC 2.5.1.3). Catalysed by thiamine-phosphate pyrophosphorylase: thiE (NGM29_14895).
6. Thiamin monophosphate <=> Thiamin diphosphate. ATP + Thiamin monophosphate <=> ADP + Thiamin diphosphate (R00617, EC 2.7.4.16). Catalysed by thiamine-monophosphate kinase: thiL (NGM29_04720).

## Reaction sequence 52
1. Chorismate <=> Prephenate (R01715, EC 5.4.99.5). Catalysed by chorismate mutase: NGM29_12595.
2. Prephenate <=> Phenylpyruvate. Prephenate <=> Phenylpyruvate + H2O + CO2 (R01373, EC 4.2.1.51). Catalysed by prephenate dehydratase: pheA (NGM29_03060).
3. Phenylpyruvate <=> L-Phenylalanine. L-Phenylalanine + 2-Oxoglutarate <=> Phenylpyruvate + L-Glutamate (R00694, EC 2.6.1.1, 2.6.1.9). Catalysed by aspartate aminotransferase: NGM29_10985, NGM29_16815, NGM29_17585, NGM29_18635; histidinol-phosphate aminotransferase: hisC.

## Reaction sequence 53
1. Chorismate <=> Prephenate. Reaction R01715 (NGM29_12595), as in step 1 of reaction sequence 52.
2. Prephenate <=> 3-(4-Hydroxyphenyl)pyruvate. Prephenate + NAD+ <=> 3-(4-Hydroxyphenyl)pyruvate + CO2 + NADH + H+ (R01728, EC 1.3.1.12). Catalysed by prephenate dehydrogenase: NGM29_16980.
3. 3-(4-Hydroxyphenyl)pyruvate <=> L-Tyrosine. L-Tyrosine + 2-Oxoglutarate <=> 3-(4-Hydroxyphenyl)pyruvate + L-Glutamate (R00734, EC 2.6.1.1, 2.6.1.9). Catalysed by aspartate aminotransferase: NGM29_10985, NGM29_16815, NGM29_17585, NGM29_18635; histidinol-phosphate aminotransferase: hisC.

## Reaction sequence 54 (genes listed for only part of it)
1. L-Glutamate <=> 4-Aminobutanoate. Reaction R00261. No gene is listed for this step.
2. 4-Aminobutanoate <=> Succinate semialdehyde. 4-Aminobutanoate + 2-Oxoglutarate <=> Succinate semialdehyde + L-Glutamate (R01648, EC 2.6.1.19). Catalysed by 4-aminobutyrate aminotransferase: NGM29_03445, NGM29_11465.
3. Succinate semialdehyde <=> Succinate. Succinate semialdehyde + NAD+ + H2O <=> Succinate + NADH + H+ (R00713, EC 1.2.1.16). Catalysed by succinate-semialdehyde dehydrogenase / glutarate-semialdehyde dehydrogenase: NGM29_06615, NGM29_12790, NGM29_18345. Alternatively: Succinate semialdehyde + NADP+ + H2O <=> Succinate + NADPH + H+ (R00714, EC 1.2.1.16, 1.2.1.79). Catalysed by succinate-semialdehyde dehydrogenase / glutarate-semialdehyde dehydrogenase: NGM29_06615, NGM29_12790, NGM29_18345.

## Reaction sequence 55 (genes listed for only part of it)
1. D-Gluconic acid <=> 2-Dehydro-3-deoxy-D-gluconate. Reaction R01538 (NGM29_12820, NGM29_14000), as in step 1 of reaction sequence 46.
2. 2-Dehydro-3-deoxy-D-gluconate <=> D-Glyceraldehyde + Pyruvate. Reaction R08570. No gene is listed for this step.
3. New starting compound: D-Galactonate <=> 2-Dehydro-3-deoxy-D-galactonate. D-Galactonate <=> 2-Dehydro-3-deoxy-D-galactonate + H2O (R03033, EC 4.2.1.140). Catalysed by gluconate/galactonate dehydratase: NGM29_12820, NGM29_14000.
4. 2-Dehydro-3-deoxy-D-galactonate <=> D-Glyceraldehyde + Pyruvate. Reaction R10616. No gene is listed for this step.
5. D-Glyceraldehyde <=> D-Glycerate. D-Glyceraldehyde + H2O + Oxidized ferredoxin <=> D-Glycerate + H+ + Reduced ferredoxin (R08571, EC 1.2.7.5). Catalysed by aldehyde:ferredoxin oxidoreductase: NGM29_01010, NGM29_13790, NGM29_15815.

## Reaction sequence 56 (genes listed for only part of it)
1. beta-D-Glucose 6-phosphate <=> D-Glucono-1,5-lactone 6-phosphate. beta-D-Glucose 6-phosphate + NAD+ <=> D-Glucono-1,5-lactone 6-phosphate + NADH + H+ (R10907, EC 1.1.1.388). Catalysed by NAD+ dependent glucose-6-phosphate dehydrogenase: NGM29_04355.
2. D-Glucono-1,5-lactone 6-phosphate <=> 6-Phospho-D-gluconate. Reaction R02035. No gene is listed for this step.
3. 6-Phospho-D-gluconate <=> D-Ribulose 5-phosphate. 6-Phospho-D-gluconate + NADP+ <=> D-Ribulose 5-phosphate + CO2 + NADPH + H+ (R01528, EC 1.1.1.44). Catalysed by 6-phosphogluconate dehydrogenase: NGM29_02280. Alternatively: 6-Phospho-D-gluconate + NAD+ <=> D-Ribulose 5-phosphate + CO2 + NADH + H+ (R10221, EC 1.1.1.343). Catalysed by 6-phosphogluconate dehydrogenase: NGM29_02280.

## Reaction sequence 57 (genes listed for only part of it)
1. D-Fructose 6-phosphate <=> D-Glucosamine 6-phosphate. Reaction R00768 (glmS), as in step 1 of reaction sequence 26.
2. D-Glucosamine 6-phosphate <=> D-Galactosamine 6-phosphate. Reaction R12220. No gene is listed for this step.
3. D-Galactosamine 6-phosphate <=> alpha-D-Galactosamine 1-phosphate. Reaction R12221. No gene is listed for this step.
4. alpha-D-Galactosamine 1-phosphate <=> N-Acetyl-alpha-D-galactosamine 1-phosphate. Acetyl-CoA + alpha-D-Galactosamine 1-phosphate <=> CoA + N-Acetyl-alpha-D-galactosamine 1-phosphate (R12242, EC 2.3.1.276). Catalysed by UDP-N-acetylglucosamine diphosphorylase / glucose-1-phosphate thymidylyltransferase / UDP-N-acetylgalactosamine diphosphorylase / glucosamine-1-phosphate N-acetyltransferase / galactosamine-1-phosphate N-acetyltransferase: NGM29_08885.
5. N-Acetyl-alpha-D-galactosamine 1-phosphate <=> UDP-N-acetyl-D-galactosamine. UTP + N-Acetyl-alpha-D-galactosamine 1-phosphate <=> Diphosphate + UDP-N-acetyl-D-galactosamine (R10183, EC 2.7.7.83). Catalysed by UDP-N-acetylglucosamine diphosphorylase / glucose-1-phosphate thymidylyltransferase / UDP-N-acetylgalactosamine diphosphorylase / glucosamine-1-phosphate N-acetyltransferase / galactosamine-1-phosphate N-acetyltransferase: NGM29_08885.

## Reaction sequence 58 (genes listed for only part of it)
1. 3-Phospho-D-glycerate <=> 3-Phosphonooxypyruvate. 3-Phospho-D-glycerate + NAD+ <=> 3-Phosphonooxypyruvate + NADH + H+ (R01513, EC 1.1.1.95). Catalysed by D-3-phosphoglycerate dehydrogenase / 2-oxoglutarate reductase: serA (NGM29_03900).
2. 3-Phosphonooxypyruvate <=> O-Phospho-L-serine. Reaction R04173. No gene is listed for this step.
3. O-Phospho-L-serine <=> L-Serine. O-Phospho-L-serine + H2O <=> L-Serine + Orthophosphate (R00582, EC 3.1.3.3). Catalysed by phosphoserine phosphatase: serB (NGM29_02330).

## Reaction sequence 59 (genes listed for only part of it)
1. L-Arginine <=> Agmatine. L-Arginine <=> Agmatine + CO2 (R00566, EC 4.1.1.19). Catalysed by arginine decarboxylase: NGM29_15840.
2. Agmatine <=> Putrescine. Agmatine + H2O <=> Putrescine + Urea (R01157, EC 3.5.3.11). Catalysed by agmatinase: speB (NGM29_15735).
3. New starting compound: S-Adenosyl-L-methionine <=> S-Adenosylmethioninamine. Reaction R00178. No gene is listed for this step.
4. S-Adenosylmethioninamine + Putrescine <=> Spermidine. Reaction R01920. No gene is listed for this step.

## Reaction sequence 60 (genes listed for only part of it)
1. Octanoyl-[acp] <=> [Lipoyl-carrier protein E2]-N6-octanoyl-L-lysine. Reaction R12427. No gene is listed for this step.
2. [Lipoyl-carrier protein E2]-N6-octanoyl-L-lysine <=> Enzyme N6-(dihydrolipoyl)lysine. [Lipoyl-carrier protein E2]-N6-octanoyl-L-lysine + [Fe-S] cluster scaffold protein carrying a [4Fe-4S]2+ cluster + 2 S-Adenosyl-L-methionine + 2 Reduced [2Fe-2S] ferredoxin + 8 H+ <=> Enzyme N6-(dihydrolipoyl)lysine + [Fe-S] cluster scaffold protein + 2 Hydrogen sulfide + 4 Fe2+ + 2 L-Methionine + 2 5'-Deoxyadenosine + 2 Oxidized [2Fe-2S] ferredoxin (R12423, EC 2.8.1.8). Catalysed by lipoyl synthase: lipA (NGM29_03275).
3. From the substrate of step 1: Octanoyl-[acp] <=> [Glycine cleavage system H]-N6-octanoyl-L-lysine. Reaction R12428. No gene is listed for this step.
4. [Glycine cleavage system H]-N6-octanoyl-L-lysine <=> Dihydrolipoylprotein. [Glycine cleavage system H]-N6-octanoyl-L-lysine + [Fe-S] cluster scaffold protein carrying a [4Fe-4S]2+ cluster + 2 S-Adenosyl-L-methionine + 2 Reduced [2Fe-2S] ferredoxin + 8 H+ <=> Dihydrolipoylprotein + [Fe-S] cluster scaffold protein + 2 Hydrogen sulfide + 4 Fe2+ + 2 L-Methionine + 2 5'-Deoxyadenosine + 2 Oxidized [2Fe-2S] ferredoxin (R12424, EC 2.8.1.8). Catalysed by lipoyl synthase: lipA.

## Reaction sequence 61 (genes listed for only part of it)
1. UDP-N-acetyl-alpha-D-glucosamine <=> UDP-N-acetyl-2-amino-2-deoxy-D-glucuronate. UDP-N-acetyl-alpha-D-glucosamine + 2 NAD+ + H2O <=> UDP-N-acetyl-2-amino-2-deoxy-D-glucuronate + 2 NADH + 2 H+ (R00421, EC 1.1.1.136). Catalysed by UDP-N-acetyl-D-glucosamine/UDP-N-acetyl-D-galactosamine dehydrogenase: NGM29_02510, NGM29_09605.
2. UDP-N-acetyl-2-amino-2-deoxy-D-glucuronate <=> UDP-N-acetyl-D-galactosaminuronic acid. Reaction R08706. No gene is listed for this step.
3. From the substrate of step 1: UDP-N-acetyl-alpha-D-glucosamine <=> UDP-N-acetyl-D-galactosamine. Reaction R00418. No gene is listed for this step.
4. UDP-N-acetyl-D-galactosamine <=> UDP-N-acetyl-D-galactosaminuronic acid. UDP-N-acetyl-D-galactosamine + 2 NAD+ + H2O <=> UDP-N-acetyl-D-galactosaminuronic acid + 2 NADH + 2 H+ (R06894, EC 1.1.1.-). Catalysed by UDP-N-acetyl-D-glucosamine/UDP-N-acetyl-D-galactosamine dehydrogenase: NGM29_02510, NGM29_09605.

## Further reactions
Acetoacetyl-[acp] <=> (3R)-3-Hydroxybutanoyl-[acyl-carrier protein]. (3R)-3-Hydroxybutanoyl-[acyl-carrier protein] + NADP+ <=> Acetoacetyl-[acp] + NADPH + H+ (R04533, EC 1.1.1.100). Catalysed by 3-oxoacyl-[acyl-carrier protein] reductase: NGM29_11755, NGM29_18940.
3-Oxohexanoyl-[acp] <=> (3R)-3-Hydroxyhexanoyl-[acyl-carrier protein]. (3R)-3-Hydroxyhexanoyl-[acyl-carrier protein] + NADP+ <=> 3-Oxohexanoyl-[acp] + NADPH + H+ (R04953, EC 1.1.1.100). Catalysed by 3-oxoacyl-[acyl-carrier protein] reductase: NGM29_11755, NGM29_18940.
3-Oxooctanoyl-[acp] <=> (3R)-3-Hydroxyoctanoyl-[acyl-carrier protein]. (3R)-3-Hydroxyoctanoyl-[acyl-carrier protein] + NADP+ <=> 3-Oxooctanoyl-[acp] + NADPH + H+ (R04536, EC 1.1.1.100). Catalysed by 3-oxoacyl-[acyl-carrier protein] reductase: NGM29_11755, NGM29_18940.
3-Oxodecanoyl-[acp] <=> (3R)-3-Hydroxydecanoyl-[acyl-carrier protein]. (3R)-3-Hydroxydecanoyl-[acyl-carrier protein] + NADP+ <=> 3-Oxodecanoyl-[acp] + NADPH (R04534, EC 1.1.1.100). Catalysed by 3-oxoacyl-[acyl-carrier protein] reductase: NGM29_11755, NGM29_18940.
3-Oxododecanoyl-[acp] <=> (3R)-3-Hydroxydodecanoyl-[acyl-carrier protein]. (3R)-3-Hydroxydodecanoyl-[acyl-carrier protein] + NADP+ <=> 3-Oxododecanoyl-[acp] + NADPH + H+ (R04964, EC 1.1.1.100). Catalysed by 3-oxoacyl-[acyl-carrier protein] reductase: NGM29_11755, NGM29_18940.
3-Oxotetradecanoyl-[acp] <=> (3R)-3-Hydroxytetradecanoyl-[acyl-carrier protein]. (3R)-3-Hydroxytetradecanoyl-[acyl-carrier protein] + NADP+ <=> 3-Oxotetradecanoyl-[acp] + NADPH + H+ (R04566, EC 1.1.1.100). Catalysed by 3-oxoacyl-[acyl-carrier protein] reductase: NGM29_11755, NGM29_18940.
3-Oxohexadecanoyl-[acp] <=> (3R)-3-Hydroxypalmitoyl-[acyl-carrier protein]. (3R)-3-Hydroxypalmitoyl-[acyl-carrier protein] + NADP+ <=> 3-Oxohexadecanoyl-[acp] + NADPH + H+ (R04543, EC 1.1.1.100). Catalysed by 3-oxoacyl-[acyl-carrier protein] reductase: NGM29_11755, NGM29_18940.
3-Oxopalmitoyl-CoA <=> Tetradecanoyl-CoA + Acetyl-CoA. Tetradecanoyl-CoA + Acetyl-CoA <=> CoA + 3-Oxopalmitoyl-CoA (R03991, EC 2.3.1.16). Catalysed by acetyl-CoA acyltransferase: NGM29_05830, NGM29_09275.
3-Oxotetradecanoyl-CoA <=> Lauroyl-CoA + Acetyl-CoA. Lauroyl-CoA + Acetyl-CoA <=> CoA + 3-Oxotetradecanoyl-CoA (R03858, EC 2.3.1.16). Catalysed by acetyl-CoA acyltransferase: NGM29_05830, NGM29_09275.
3-Oxododecanoyl-CoA <=> Decanoyl-CoA + Acetyl-CoA. Decanoyl-CoA + Acetyl-CoA <=> CoA + 3-Oxododecanoyl-CoA (R04742, EC 2.3.1.16). Catalysed by acetyl-CoA acyltransferase: NGM29_05830, NGM29_09275.
3-Oxodecanoyl-CoA <=> Octanoyl-CoA + Acetyl-CoA. Octanoyl-CoA + Acetyl-CoA <=> CoA + 3-Oxodecanoyl-CoA (R03778, EC 2.3.1.16). Catalysed by acetyl-CoA acyltransferase: NGM29_05830, NGM29_09275.
3-Oxooctanoyl-CoA <=> Hexanoyl-CoA + Acetyl-CoA. Hexanoyl-CoA + Acetyl-CoA <=> CoA + 3-Oxooctanoyl-CoA (R04747, EC 2.3.1.16). Catalysed by acetyl-CoA acyltransferase: NGM29_05830, NGM29_09275.
3-Oxohexanoyl-CoA <=> Butanoyl-CoA + Acetyl-CoA. Acetyl-CoA + Butanoyl-CoA <=> CoA + 3-Oxohexanoyl-CoA (R01177, EC 2.3.1.16, 2.3.1.9). Catalysed by acetyl-CoA C-acetyltransferase: NGM29_09035, NGM29_09045, NGM29_09450, NGM29_12425; acetyl-CoA acyltransferase: NGM29_05830, NGM29_09275.
Acetyl-CoA <=> Malonyl-CoA. ATP + Acetyl-CoA + HCO3- <=> ADP + Orthophosphate + Malonyl-CoA (R00742, EC 6.4.1.2). Catalysed by acetyl-CoA/propionyl-CoA/long-chain acyl-CoA carboxylase, biotin carboxylase, biotin carboxyl carrier protein: NGM29_14270; acetyl-CoA/propionyl-CoA carboxylase carboxyl transferase subunit: NGM29_14255; acetyl-CoA/propionyl-CoA carboxylase, PccX subunit: NGM29_14260.
trans,trans-Farnesyl diphosphate <=> Presqualene diphosphate. 2 trans,trans-Farnesyl diphosphate <=> Diphosphate + Presqualene diphosphate (R00702, EC 2.5.1.21). Catalysed by farnesyl-diphosphate farnesyltransferase: NGM29_00125.
Presqualene diphosphate <=> Squalene. Presqualene diphosphate + NADPH + H+ <=> Diphosphate + Squalene + NADP+ (R02872, EC 2.5.1.21). Catalysed by farnesyl-diphosphate farnesyltransferase: NGM29_00125.
Catechol <=> 2-Hydroxymuconate semialdehyde. Catechol + Oxygen <=> 2-Hydroxymuconate semialdehyde (R00816, EC 1.13.11.2). Catalysed by catechol 2,3-dioxygenase: NGM29_08550.
4-Methylcatechol <=> 2-Hydroxy-5-methyl-cis,cis-muconic semialdehyde. 4-Methylcatechol + Oxygen <=> 2-Hydroxy-5-methyl-cis,cis-muconic semialdehyde (R05295, EC 1.13.11.2). Catalysed by catechol 2,3-dioxygenase: NGM29_08550.
3-Oxo-OPC8-CoA <=> OPC6-CoA. OPC6-CoA + Acetyl-CoA <=> CoA + 3-Oxo-OPC8-CoA (R07891, EC 2.3.1.16). Catalysed by acetyl-CoA acyltransferase: NGM29_05830, NGM29_09275.
3-Oxo-OPC6-CoA <=> OPC4-CoA. OPC4-CoA + Acetyl-CoA <=> CoA + 3-Oxo-OPC6-CoA (R07895, EC 2.3.1.16). Catalysed by acetyl-CoA acyltransferase: NGM29_05830, NGM29_09275.
3-Oxo-OPC4-CoA <=> (+)-7-Isojasmonic acid CoA. (+)-7-Isojasmonic acid CoA + Acetyl-CoA <=> CoA + 3-Oxo-OPC4-CoA (R07899, EC 2.3.1.16). Catalysed by acetyl-CoA acyltransferase: NGM29_05830, NGM29_09275.
(R)-3-Hydroxybutanoyl-CoA <=> Crotonoyl-CoA. (R)-3-Hydroxybutanoyl-CoA <=> Crotonoyl-CoA + H2O (R03027, EC 4.2.1.55). Catalysed by 3-hydroxybutyryl-CoA dehydratase: NGM29_09470.
(2S)-Ethylmalonyl-CoA <=> (2R)-Ethylmalonyl-CoA (R09979, EC 5.1.99.1). Catalysed by methylmalonyl-CoA/ethylmalonyl-CoA epimerase: NGM29_08980, mce, NGM29_18775, NGM29_18785, NGM29_18825.
D-Erythrose 4-phosphate + Glycerone phosphate <=> Sedoheptulose 1,7-bisphosphate. Sedoheptulose 1,7-bisphosphate <=> Glycerone phosphate + D-Erythrose 4-phosphate (R01829, EC 4.1.2.13). Catalysed by fructose-bisphosphate aldolase, class I: NGM29_00150, NGM29_19285.
D-Ribose 5-phosphate <=> D-Ribulose 5-phosphate (R01056, EC 5.3.1.6). Catalysed by ribose 5-phosphate isomerase A: rpiA (NGM29_03085).
7,8-Dihydroneopterin <=> 6-(Hydroxymethyl)-7,8-dihydropterin. 7,8-Dihydroneopterin <=> Glycolaldehyde + 6-(Hydroxymethyl)-7,8-dihydropterin (R03504, EC 4.1.2.25). Catalysed by dihydroneopterin aldolase: NGM29_04190.
6-(Hydroxymethyl)-7,8-dihydropterin <=> 6-Hydroxymethyl-7,8-dihydropterin diphosphate. ATP + 6-(Hydroxymethyl)-7,8-dihydropterin <=> AMP + 6-Hydroxymethyl-7,8-dihydropterin diphosphate (R03503, EC 2.7.6.3). Catalysed by 2-amino-4-hydroxy-6-hydroxymethyldihydropteridine diphosphokinase: NGM29_15190.
6-(Hydroxymethyl)-7,8-dihydropterin <=> Dihydropteroate. 6-(Hydroxymethyl)-7,8-dihydropterin + 4-Aminobenzoate <=> Dihydropteroate + H2O (R03066, EC 2.5.1.15). Catalysed by dihydropteroate synthase: folP (NGM29_15185); dihydrofolate synthase / dihydropteroate synthase: folP (NGM29_09700).
6-Hydroxymethyl-7,8-dihydropterin diphosphate <=> Dihydropteroate. 6-Hydroxymethyl-7,8-dihydropterin diphosphate + 4-Aminobenzoate <=> Diphosphate + Dihydropteroate (R03067, EC 2.5.1.15). Catalysed by dihydropteroate synthase: folP; dihydrofolate synthase / dihydropteroate synthase: folP.
Dihydropteroate <=> Dihydrofolate. ATP + Dihydropteroate + L-Glutamate <=> ADP + Orthophosphate + Dihydrofolate (R02237, EC 6.3.2.12). Catalysed by dihydrofolate synthase / dihydropteroate synthase: folP.
Dihydrofolate <=> Tetrahydrofolate. Tetrahydrofolate + NAD+ <=> Dihydrofolate + NADH + H+ (R00936, EC 1.5.1.3). Catalysed by dihydrofolate reductase: NGM29_14075.
Dihydrofolate <=> Tetrahydrofolate. Tetrahydrofolate + NADP+ <=> Dihydrofolate + NADPH + H+ (R00939, EC 1.5.1.3). Catalysed by dihydrofolate reductase: NGM29_14075.
5'-Methylthioadenosine <=> S-Methyl-5-thio-D-ribose 1-phosphate. 5'-Methylthioadenosine + Orthophosphate <=> Adenine + S-Methyl-5-thio-D-ribose 1-phosphate (R01402, EC 2.4.2.28). Catalysed by 5'-methylthioadenosine phosphorylase: mtnP (NGM29_17250).
Sirohydrochlorin <=> Cobalt-sirohydrochlorin. Sirohydrochlorin + Cobalt ion <=> Cobalt-sirohydrochlorin + 2 H+ (R05807, EC 4.99.1.3). Catalysed by sirohydrochlorin cobaltochelatase: NGM29_14720.
Cobyrinate <=> Cob(II)yrinate a,c diamide. Cobyrinate + 2 L-Glutamine + 2 ATP + 2 H2O <=> Cob(II)yrinate a,c diamide + 2 L-Glutamate + 2 ADP + 2 Orthophosphate (R05815, EC 6.3.5.11). Catalysed by cobyrinic acid a,c-diamide synthase: NGM29_17645.
Geranylgeranyl diphosphate <=> Prephytoene diphosphate. 2 Geranylgeranyl diphosphate <=> Diphosphate + Prephytoene diphosphate (R02065, EC 2.5.1.32). Catalysed by 15-cis-phytoene synthase: NGM29_06550.
Prephytoene diphosphate <=> 15-cis-Phytoene. Prephytoene diphosphate <=> Diphosphate + 15-cis-Phytoene (R04218, EC 2.5.1.32). Catalysed by 15-cis-phytoene synthase: NGM29_06550.
5-Oxopentanoate <=> Glutarate. 5-Oxopentanoate + NAD+ + H2O <=> Glutarate + NADH + H+ (R02401, EC 1.2.1.20). Catalysed by succinate-semialdehyde dehydrogenase / glutarate-semialdehyde dehydrogenase: NGM29_06615, NGM29_12790, NGM29_18345.
Glutaryl-CoA <=> Crotonoyl-CoA. Glutaryl-CoA + Electron-transferring flavoprotein <=> Crotonoyl-CoA + Reduced electron-transferring flavoprotein + CO2 (R02488, EC 1.3.8.6). Catalysed by glutaryl-CoA dehydrogenase: NGM29_05840, NGM29_18340.
Hydrogenobyrinate <=> Hydrogenobyrinate a,c diamide. Hydrogenobyrinate + 2 L-Glutamine + 2 ATP + 2 H2O <=> Hydrogenobyrinate a,c diamide + 2 Orthophosphate + 2 L-Glutamate + 2 ADP (R05224, EC 6.3.5.9). Catalysed by cobyrinic acid a,c-diamide synthase: NGM29_17645.
alpha-D-Glucose 6-phosphate <=> beta-D-Glucose 6-phosphate (R02739, EC 5.3.1.9). Catalysed by glucose-6-phosphate isomerase: NGM29_04570.
2-Phosphoglycolate <=> Glycolate. 2-Phosphoglycolate + H2O <=> Glycolate + Orthophosphate (R01334, EC 3.1.3.18). Catalysed by phosphoglycolate phosphatase: NGM29_12540, NGM29_15385, NGM29_15795; phosphoglycolate phosphatase: NGM29_09920.
Glyoxylate + L-Glutamate <=> 2-Oxoglutarate + Glycine. Glycine + 2-Oxoglutarate <=> Glyoxylate + L-Glutamate (R00372, EC 2.6.1.44). Catalysed by alanine-glyoxylate transaminase / serine-glyoxylate transaminase / serine-pyruvate transaminase: NGM29_14560.
Glyoxylate <=> Glycine. L-Alanine + Glyoxylate <=> Pyruvate + Glycine (R00369, EC 2.6.1.44). Catalysed by alanine-glyoxylate transaminase / serine-glyoxylate transaminase / serine-pyruvate transaminase: NGM29_14560.
3-Ketoglutaryl-[acp] methyl ester <=> 3-Hydroxyglutaryl-[acp] methyl ester. 3-Ketoglutaryl-[acp] methyl ester + NADPH + H+ <=> 3-Hydroxyglutaryl-[acp] methyl ester + NADP+ (R10116, EC 1.1.1.100). Catalysed by 3-oxoacyl-[acyl-carrier protein] reductase: NGM29_11755, NGM29_18940.
3-Ketopimeloyl-[acp] methyl ester <=> 3-Hydroxypimeloyl-[acp] methyl ester. 3-Ketopimeloyl-[acp] methyl ester + NADPH + H+ <=> 3-Hydroxypimeloyl-[acp] methyl ester + NADP+ (R10120, EC 1.1.1.100). Catalysed by 3-oxoacyl-[acyl-carrier protein] reductase: NGM29_11755, NGM29_18940.
Adenylyl-[sulfur-carrier protein] <=> Thiocarboxy-[sulfur-carrier protein]. [Enzyme]-S-sulfanylcysteine + Adenylyl-[sulfur-carrier protein] + Reduced acceptor <=> AMP + Thiocarboxy-[sulfur-carrier protein] + [Enzyme]-cysteine + Acceptor (R07461, EC 2.8.1.4). Catalysed by tRNA uracil 4-sulfurtransferase: NGM29_10065.
UDP-glucose <=> UDP-glucuronate. UDP-glucose + H2O + 2 NAD+ <=> UDP-glucuronate + 2 NADH + 2 H+ (R00286, EC 1.1.1.22). Catalysed by UDPglucose 6-dehydrogenase: NGM29_08160.
Phenylacetic acid <=> Phenylacetyl-CoA. ATP + Phenylacetic acid + CoA <=> AMP + Diphosphate + Phenylacetyl-CoA (R02539, EC 6.2.1.30). Catalysed by phenylacetate-CoA ligase: NGM29_08990, NGM29_09030.
Phenylacetyl-CoA <=> 2-(1,2-Epoxy-1,2-dihydrophenyl)acetyl-CoA. Phenylacetyl-CoA + Oxygen + NADPH + H+ <=> 2-(1,2-Epoxy-1,2-dihydrophenyl)acetyl-CoA + H2O + NADP+ (R09838, EC 1.14.13.149). Catalysed by ring-1,2-phenylacetyl-CoA epoxidase subunit PaaA: paaA (NGM29_09015); ring-1,2-phenylacetyl-CoA epoxidase subunit PaaB: NGM29_09010; ring-1,2-phenylacetyl-CoA epoxidase subunit PaaC: paaC (NGM29_09005).
2-(1,2-Epoxy-1,2-dihydrophenyl)acetyl-CoA <=> 2-Oxepin-2(3H)-ylideneacetyl-CoA (R09837, EC 5.3.3.18). Catalysed by 2-(1,2-epoxy-1,2-dihydrophenyl)acetyl-CoA isomerase: NGM29_08080.
3-Oxo-5,6-dehydrosuberyl-CoA <=> 5-Carboxy-2-pentenoyl-CoA. 3-Oxo-5,6-dehydrosuberyl-CoA + CoA <=> 5-Carboxy-2-pentenoyl-CoA + Acetyl-CoA (R09839, EC 2.3.1.223). Catalysed by 2-(1,2-epoxy-1,2-dihydrophenyl)acetyl-CoA isomerase: NGM29_08080.
(3S)-3-Hydroxyadipyl-CoA <=> 3-Oxoadipyl-CoA. (3S)-3-Hydroxyadipyl-CoA + NAD+ <=> 3-Oxoadipyl-CoA + NADH + H+ (R06941, EC 1.1.1.157). Catalysed by 3-hydroxybutyryl-CoA dehydrogenase: NGM29_00135, NGM29_07770, NGM29_09050, NGM29_18780.
3-Oxoadipyl-CoA <=> Succinyl-CoA. Succinyl-CoA + Acetyl-CoA <=> CoA + 3-Oxoadipyl-CoA (R00829, EC 2.3.1.16). Catalysed by acetyl-CoA acyltransferase: NGM29_05830, NGM29_09275.
3-Hydroxy-L-kynurenine <=> 3-Hydroxyanthranilate. 3-Hydroxy-L-kynurenine + H2O <=> 3-Hydroxyanthranilate + L-Alanine (R02668, EC 3.7.1.3). Catalysed by kynureninase: kynU (NGM29_15060).
(Z)-But-2-ene-1,2,3-tricarboxylate <=> (2S,3R)-3-Hydroxybutane-1,2,3-tricarboxylate. (2S,3R)-3-Hydroxybutane-1,2,3-tricarboxylate <=> (Z)-But-2-ene-1,2,3-tricarboxylate + H2O (R04425, EC 4.2.1.99). Catalysed by aconitate hydratase A / 2-methylisocitrate dehydratase: acnA.

This pathway is Metabolic pathways - Natronosalvus rutilus.
KEGG pathway sawl01100
